45979.5 (emmamglass/ProbioticsAndWomensHealth): Valine, leucine and isoleucine degradation
Organism: Nocardia pseudobrasiliensis
23 reactions and 97 genes.
The model file names no subsystems; reactions are grouped by the subsystem or pathway that their identifiers have in BiGG, VMH, KEGG or MetaCyc, so a group may be only a fragment of its pathway.
The model names genes by KEGG entries, such as ase:ACPL_4325. These are probably homologs, not this organism's own genes.

reaction | equation | compartment | EC | gene rule | PMID
L-Valine:NAD+ oxidoreductase(deaminating) | L-Valine + H2O + NAD <-> 3-Methyl-2-oxobutanoate + NADH + NH3 + H+ | cytosol | 1.4.1.-, 1.4.1.23, 1.4.1.9 | ase:ACPL_4325 | -
3-methyl-2-oxobutanoate dehydrogenase | TPP + H+ + 3-Methyl-2-oxobutanoate <-> CO2 + 2-Methyl-1-hydroxypropyl-TPP | cytosol | 1.2.4.4 | sta:STHERM_c19760 or phm:PSMK_10410 or ntp:CRH09_22195 or stq:Spith_2022 or sfc:Spiaf_2502 | -
3-methyl-2-oxobutanoate dehydrogenase, 2-Methyl-1-hydroxypropyl-ThPP transforming | 2-Methyl-1-hydroxypropyl-TPP + Lipoamide <-> TPP + S-(2-Methylpropionyl)-dihydrolipoamide | cytosol | 1.2.4.4 | sta:STHERM_c19760 or phm:PSMK_10410 or ntp:CRH09_22195 or stq:Spith_2022 or sfc:Spiaf_2502 | -
3-methyl-2-oxobutanoate dehydrogenase, 4-Methyl-2-oxopentanoate transforming | TPP + H+ + 4MOP <-> 3-Methyl-1-hydroxybutyl-TPP + CO2 | cytosol | 1.2.4.4 | sta:STHERM_c19760 or phm:PSMK_10410 or ntp:CRH09_22195 or stq:Spith_2022 or sfc:Spiaf_2502 | -
3-methyl-2-oxobutanoate dehydrogenase, 3-Methyl-2-oxopentanoate transforming | TPP + H+ + 3MOP <-> 2-Methyl-1-hydroxybutyl-TPP + CO2 | cytosol | 1.2.4.4 | sta:STHERM_c19760 or phm:PSMK_10410 or ntp:CRH09_22195 or stq:Spith_2022 or sfc:Spiaf_2502 | -
Valine Transaminase | 2-Oxoglutarate + L-Valine <-> L-Glutamate + 3-Methyl-2-oxobutanoate | cytosol | 2.6.1.42, 2.6.1.6 | ntp:CRH09_12320 or sfk:KY5_0495 | -
Isoleucine Transaminase | 2-Oxoglutarate + L-Isoleucine <-> L-Glutamate + 3MOP | cytosol | 2.6.1.42 | ntp:CRH09_12320 or sfk:KY5_0495 | -
BRANCHED-CHAINAMINOTRANSFERLEU-RXN | 2-Oxoglutarate + L-Leucine <-> L-Glutamate + 4MOP | cytosol | 2.6.1.42, 2.6.1.6, 2.6.1.67 | ntp:CRH09_12320 or sfk:KY5_0495 | -
L-leucine:NAD+ oxidoreductase(deaminating) | L-Leucine + H2O + NAD <-> 4MOP + NADH + NH3 + H+ | cytosol | 1.4.1.9 | ase:ACPL_4325 | -
Isovaleryl-Coa Dehydrogenase | Isovaleryl-CoA + FAD <-> Dimethylacryloyl-CoA + FADH2 | cytosol | 1.3.8.4, 1.3.99.10, 1.3.99.3 | rpa:RPA1709 or noz:DMB37_02900 or ntp:CRH09_16645 or bbet:F8237_09150 or nod:FOH10_33605 or mtc:MT1719 or mdu:MDUV_19660 or ntp:CRH09_37700 or pdx:Psed_2575 or rer:RER_21020 or rca:Rcas_1889 or hsn:DV733_02990 or ntp:CRH09_03035 or rha:RHA1_ro10306 or rpa:RPA1710 or nno:NONO_c44280 or src:M271_48980 or boz:DBV39_08730 or rpt:Rpal_1908 or nod:FOH10_11005 or fre:Franean1_4497 or ntp:CRH09_21240 or rrd:RradSPS_2104 or ntp:CRH09_31655 or psee:FRP1_20730 or noz:DMB37_12260 | -
Enoyl-Coa Hydratase, 3-Hydroxyisovaleryl-Coa Forming | H2O + Dimethylacryloyl-CoA <-> 3-Hydroxyisovaleryl-CoA | cytosol | 4.2.1.17 | ntp:CRH09_37680 or dex:HWD60_13890 or nno:NONO_c62120 or nno:NONO_c08320 or ntp:CRH09_24410 or nod:FOH10_30155 or mao:MAP4_2117 or nno:NONO_c05110 or ntp:CRH09_03435 or nno:NONO_c03500 or ntp:CRH09_06825 or mphl:MPHLCCUG_01533 or ntp:CRH09_35660 or ntp:CRH09_02795 or nod:FOH10_25165 or abai:IMCC26256_11625 or ntp:CRH09_28830 or nno:NONO_c07390 | -
Beta-Methylcrotonyl-Coa Carboxylase | ATP + H2CO3 + Dimethylacryloyl-CoA -> ADP + Phosphate + H+ + 3-Methylglutaconyl-CoA | cytosol | 6.4.1.4 | pbf:CFX0092_A2467 or ntp:CRH09_36285 | -
Methylglutaconyl-Coa Hydratase | HMG-CoA <-> 3-Methylglutaconyl-CoA + H2O | cytosol | 4.2.1.18 | roy:G3A56_19210 | -
Methylmalonyl-Coa Epimerase | L-methylmalonyl-CoA <-> D-methylmalonyl-CoA | cytosol | 5.1.99.1 | nno:NONO_c12700 or mmc:Mmcs_2857 or sgr:SGR_2139 or cni:Calni_1046 or erz:ER308_05845 or ssil:SOLI23_14250 | -
(S)-3-Hydroxyisobutyryl-CoA hydro-lyase | Methacrylyl-CoA + H2O <-> (S)-3-Hydroxyisobutyryl-CoA | cytosol | 4.2.1.17 | ntp:CRH09_37680 or dex:HWD60_13890 or nno:NONO_c62120 or nno:NONO_c08320 or ntp:CRH09_24410 or nod:FOH10_30155 or mao:MAP4_2117 or nno:NONO_c05110 or ntp:CRH09_03435 or nno:NONO_c03500 or ntp:CRH09_06825 or mphl:MPHLCCUG_01533 or ntp:CRH09_35660 or ntp:CRH09_02795 or nod:FOH10_25165 or abai:IMCC26256_11625 or ntp:CRH09_28830 or nno:NONO_c07390 | -
Unsaturated Acyl-Coa Hydratase | 2-methyl-3-hydroxy-butyryl-CoA <-> Tiglyl-CoA + H2O | cytosol | 4.2.1.17 | ntp:CRH09_37680 or dex:HWD60_13890 or nno:NONO_c62120 or nno:NONO_c08320 or ntp:CRH09_24410 or nod:FOH10_30155 or mao:MAP4_2117 or nno:NONO_c05110 or ntp:CRH09_03435 or nno:NONO_c03500 or ntp:CRH09_06825 or mphl:MPHLCCUG_01533 or ntp:CRH09_35660 or ntp:CRH09_02795 or nod:FOH10_25165 or abai:IMCC26256_11625 or ntp:CRH09_28830 or nno:NONO_c07390 | -
(R)-Methylmalonyl-Coa Coa-Carbonylmutase | L-methylmalonyl-CoA <-> Succinyl-CoA | cytosol | 5.4.99.2 | lis:LIL_20263 or ntp:CRH09_21345 or pfla:Pflav_041560 or ntp:CRH09_21340 | -
3-Hydroxy-2-methylpropanoate:NAD+ oxidoreductase | (2R)-3-hydroxy-2-methylpropanoate + NAD <-> (2S)-2-methyl-3-oxopropanoate + NADH + H+ | cytosol | 1.1.1.31, 1.1.1.35 | now:GBF35_33965 or nod:FOH10_30155 or mao:MAP4_2117 or nfa:NFA_46610 or fri:FraEuI1c_6100 or sro:Sros_6151 or nno:NONO_c12160 or pnp:IJ22_04600 or rhj:HZY79_16025 or slau:SLA_6496 or bpm:BURPS1710b_0030 or blut:EW640_11700 or nen:NCHU2750_39990 | -
Methylmalonate-Semialdehyde Dehydrogenase (Acylating) | NAD + CoA + (2S)-2-methyl-3-oxopropanoate <-> NADH + CO2 + Propionyl-CoA | cytosol | 1.2.1.27 | nod:FOH10_25185 or ntp:CRH09_26100 or mfu:LILAB_08125 | -
Propionyl-Coa Carboxylase | H2CO3 + ATP + Propionyl-CoA -> ADP + Phosphate + D-methylmalonyl-CoA + H+ | cytosol | 6.4.1.3 | ntp:CRH09_37690 or ntp:CRH09_11625 or ntp:CRH09_36280 or nfa:NFA_9940 or cdh:CDB402_2049 or ntp:CRH09_06545 | -
Acetyl-Coa C-Acyltransferase | CoA + 2-Methylacetoacetyl-CoA <-> Acetyl-CoA + Propionyl-CoA | cytosol | 2.3.1.16, 2.3.1.9 | nbr:O3I_005245 or ntp:CRH09_38785 or noz:DMB37_11495 or ntp:CRH09_32550 | -
(2S,3S)-3-hydroxy-2-methylbutanoyl-CoA:NAD+ oxidoreductase | NAD + 2-methyl-3-hydroxy-butyryl-CoA <-> 2-Methylacetoacetyl-CoA + NADH + H+ | cytosol | 1.1.1.178, 1.1.1.35 | nod:FOH10_30155 or mao:MAP4_2117 or bhk:B4U37_08440 or bsj:UP17_03735 | -
(S)-Methylmalonate semialdehyde:NAD+ oxidoreductase | 3-Oxo-2-methylpropanoate + H2O + NAD <-> NADH + 2 H+ + Methylmalonate | cytosol | 1.2.1.3 | nod:FOH10_29825 or cgd:CR3_4330 or ntp:CRH09_06500 or sge:DWG14_07851 or asoc:CB4_03347 or nah:F5544_44145 | -